Exchange and demand reactions in Gardnerella vaginalis
Subsystem of 2702.181 (emmamglass/Gardnerella_Pangenome), a genome-scale metabolic model of Gardnerella vaginalis. It holds 46 reactions.

Boundary reactions, extracellular, both ways: K+; 4MOP; 3MOP; Fe2+; Co3+; Squalene 2,3-oxide; TPP; FADH2; L-met-L-ala; Tetrathionate; ps_BS; Ca2+; Cl-; Na+; L-Histidine; Mn2+; Mg; Dethiobiotin; D-mannose-6-phosphate; H+; Phosphate; O2; methymenaquinol 7; L-Alanine; L-Arginine; L-Asparagine; L-Aspartate; L-Cysteine; L-Glutamine; L-Glutamate; Glycine; L-Isoleucine; L-Leucine; L-Lysine; L-Methionine; L-Phenylalanine; L-Proline; L-Serine; L-Threonine; L-Tryptophan; L-Tyrosine; L-Valine; D-Glucose; Co2+; Histidine.

Boundary reactions, cytosol, leaves the system: Biomass.